C4 photosynthetic carbon assimilation cycle, PEPCK type in an organism or community that the file does not name
Subsystem of B_producta (DriesClose/Validation-PaRMMoSaHN), a genome-scale metabolic model of an organism or community that the file does not name. It holds 15 reactions and 10 genes.

1. carbonate hydro-lyase (carbon-dioxide-forming) (rxn00102_c0), EC 4.2.1.1
   H+ + H2CO3 ⇌ H2O + CO2  (cytosol)

2. (S)-Malate:NADP+ oxidoreductase(oxaloacetate-decarboxylating) (rxn00161_c0), EC 1.1.1.40
   NADP + L-Malate → CO2 + Pyruvate + NADPH  (cytosol)
   Genes: OCPOBL_17460 or OCPOBL_24755

3. ATP:pyruvate,phosphate phosphotransferase (rxn00151_c0), EC 2.7.9.1
   Phosphate + Pyruvate + ATP → PPi + 2 H+ + AMP + Phosphoenolpyruvate  (cytosol)
   Genes: OCPOBL_02705

4. ATP:oxaloacetate carboxy-lyase (transphosphorylating;phosphoenolpyruvate-forming) (rxn00247_c0), EC 4.1.1.49
   ATP + Oxaloacetate ⇌ CO2 + ADP + Phosphoenolpyruvate  (cytosol)

5. phosphate:oxaloacetate carboxy-lyase (adding phosphate;phosphoenolpyruvate-forming) (rxn00251_c0), EC 4.1.1.31
   H2O + CO2 + Phosphoenolpyruvate → Phosphate + H+ + Oxaloacetate  (cytosol)

6. oxaloacetate carboxy-lyase (pyruvate-forming) (rxn00162_c0), EC 4.1.1.112, 4.1.1.3, 7.2.4.2
   H+ + Oxaloacetate → CO2 + Pyruvate  (cytosol)
   Genes: ((OCPOBL_02505 or OCPOBL_06165 or OCPOBL_20970) and OCPOBL_06160) or OCPOBL_17460 or OCPOBL_24755

7. L-Alanine:2-oxoglutarate aminotransferase (rxn00191_c0), EC 2.6.1.2
   2-Oxoglutarate + L-Alanine ⇌ Pyruvate + L-Glutamate  (cytosol)
   Genes: OCPOBL_02380

8. L-Aspartate:2-oxoglutarate aminotransferase (rxn00260_c0), EC 2.6.1.1
   2-Oxoglutarate + L-Aspartate ⇌ L-Glutamate + Oxaloacetate  (cytosol)
   Genes: OCPOBL_02380 or OCPOBL_04985

9. L-Phenylalanine:2-oxoglutarate aminotransferase (rxn00493_c0), EC 2.6.1.1, 2.6.1.57, 2.6.1.27
   2-Oxoglutarate + L-Phenylalanine ⇌ L-Glutamate + Phenylpyruvate  (cytosol)
   Genes: OCPOBL_02380 or OCPOBL_04985

10. L-Tyrosine:2-oxoglutarate aminotransferase (rxn00527_c0), EC 2.6.1.1
   2-Oxoglutarate + L-Tyrosine ⇌ L-Glutamate + p-hydroxyphenylpyruvate  (cytosol)
   Genes: OCPOBL_02380 or OCPOBL_04985

11. L-Cysteine:2-oxoglutarate aminotransferase (rxn00647_c0), EC 2.6.1.1
   2-Oxoglutarate + L-Cysteine ⇌ L-Glutamate + Mercaptopyruvate  (cytosol)
   Genes: OCPOBL_02380 or OCPOBL_04985

12. L-Cysteate:2-oxoglutarate aminotransferase (rxn01757_c0), EC 2.6.1.1
   2-Oxoglutarate + L-Cysteate ⇌ L-Glutamate + 3-Sulfopyruvate  (cytosol)
   Genes: OCPOBL_02380 or OCPOBL_04985

13. 3-Sulfino-L-alanine:2-oxoglutarate aminotransferase (rxn01906_c0), EC 2.6.1.1
   2-Oxoglutarate + 3-Sulfinoalanine ⇌ L-Glutamate + 3-Sulfinopyruvate  (cytosol)
   Genes: OCPOBL_02380 or OCPOBL_04985

14. L-erythro-4-Hydroxyglutamate:2-oxoglutarate aminotransferase (rxn15507_c0), EC 2.6.1.1
   2-Oxoglutarate + (2S,4R)-2-amino-4-hydroxypentanedioate ⇌ L-Glutamate + (2R)-2-hydroxy-4-oxopentanedioate  (cytosol)
   Genes: OCPOBL_02380 or OCPOBL_04985

15. (S)-Malate:NADP+ oxidoreductase (rxn00249_c0), EC 1.1.1.82
   NADP + L-Malate ⇌ H+ + NADPH + Oxaloacetate  (cytosol)
   Genes: OCPOBL_11425